StdEciJO1366 (JBEI/edd): Inorganic Ion Transport and Metabolism
Organism: an organism or community that the file does not name
112 reactions and 1 gene.
The model file names no subsystems; reactions are grouped by the subsystem or pathway that their identifiers have in BiGG, VMH, KEGG or MetaCyc, so a group may be only a fragment of its pathway.

1. Silver transport out via proton antiport (AGt3)
   silver [cytosol] + H+ [extracellular space] → H+ [cytosol] + silver [extracellular space]
   Genes: N.A.

2. Aerobactin reductase (ARBTNR1)
   2 Aerobactin + FADH2 → 2 aerobactin minus Fe3 + FAD + 2 Fe2+ + 2 H+  (cytosol)
   Genes: N.A.

3. Aerobactin secretion (to periplasm) (ARBTNtpp)
   aerobactin minus Fe3 [cytosol] + H+ [periplasm] → H+ [cytosol] + aerobactin minus Fe3 [periplasm]
   Genes: N.A.

4. Iron (Fe+2) transport out via proton antiport (FE2t3pp)
   Fe2+ [cytosol] + H+ [periplasm] → H+ [cytosol] + Fe2+ [periplasm]
   Genes: N.A.

5. Iron (II) transport via ABC system (FE2abcpp)
   ATP [cytosol] + H2O [cytosol] + Fe2+ [periplasm] → ADP [cytosol] + Fe2+ [cytosol] + H+ [cytosol] + Phosphate [cytosol]
   Genes: N.A.

6. Iron (II) transport in via proton symport (FE2t2pp)
   Fe2+ [periplasm] + H+ [periplasm] → Fe2+ [cytosol] + H+ [cytosol]
   Genes: N.A.

7. Iron (+2) transport in via permease (no H+) (FE2tpp)
   Fe2+ [periplasm] → Fe2+ [cytosol]
   Genes: N.A.

8. Ferroxidase (FEROpp), EC 1.16.3.1
   4 Fe2+ + 4 H+ + O2 → 4 Fe3+ + 2 H2O  (periplasm)
   Genes: N.A.

9. Iron (III) transport via ABC system (periplasm to cytoplasm) (FE3abcpp), EC 3.6.3.30
   ATP [cytosol] + H2O [cytosol] + Fe3+ [periplasm] → ADP [cytosol] + Fe3+ [cytosol] + H+ [cytosol] + Phosphate [cytosol]
   Genes: N.A.

10. Aerobactin reductase (ARBTNR2)
   2 Aerobactin + Reduced FMN → 2 aerobactin minus Fe3 + 2 Fe2+ + FMN + 2 H+  (cytosol)
   Genes: N.A.

11. Aerobactin reductase (ARBTNR3)
   2 Aerobactin + Reduced riboflavin → 2 aerobactin minus Fe3 + 2 Fe2+ + 2 H+ + Riboflavin  (cytosol)
   Genes: N.A.

12. Aerobactin Fe-loading reaction (spontaneous) (ARBTNexs)
   aerobactin minus Fe3 + Fe3+ → Aerobactin  (extracellular space)
   Genes: N.A.

13. Calcium (Ca+2) transport out via proton antiport (CA2t3pp)
   Calcium [cytosol] + H+ [periplasm] → H+ [cytosol] + Calcium [periplasm]
   Genes: N.A.

14. Calcium / sodium antiporter (1:1) (CAt6pp)
   Calcium [cytosol] + Sodium [periplasm] ⇌ Sodium [cytosol] + Calcium [periplasm]
   Genes: N.A.

15. Chloride transport out via proton antiport (2:1) (CLt3_2pp)
   H+ [cytosol] + 2 Chloride [periplasm] → 2 Chloride [cytosol] + H+ [periplasm]
   Genes: N.A.

16. Coprogen(Fe(III)) reductase (CPGNR1)
   2 coprogen + FADH2 → 2 coprogen unloaded (no Fe(III)) + FAD + 2 Fe2+ + 2 H+  (cytosol)
   Genes: N.A.

17. Coprogen unloaded secretion (CPGNUtpp)
   coprogen unloaded (no Fe(III)) [cytosol] + H+ [periplasm] → H+ [cytosol] + coprogen unloaded (no Fe(III)) [periplasm]
   Genes: N.A.

18. Coprogen unloaded secretion (extracellular) (CPGNUtex)
   coprogen unloaded (no Fe(III)) [periplasm] + H+ [periplasm] → H+ [cytosol] + coprogen unloaded (no Fe(III)) [extracellular space]
   Genes: N.A.

19. Coprogen Fe-loading reaction (spontaneaous) (CPGNexs)
   coprogen unloaded (no Fe(III)) + Fe3+ → coprogen  (extracellular space)
   Genes: N.A.

20. Coprogen(Fe(III)) reductase (CPGNR2)
   2 coprogen + Reduced FMN → 2 coprogen unloaded (no Fe(III)) + 2 Fe2+ + FMN + 2 H+  (cytosol)
   Genes: N.A.

21. Coprogen(Fe(III)) reductase (CPGNR3)
   2 coprogen + Reduced riboflavin → 2 coprogen unloaded (no Fe(III)) + 2 Fe2+ + 2 H+ + Riboflavin  (cytosol)
   Genes: N.A.

22. Copper (Cu +1) ABC transporter (CU1abcpp), EC 3.6.3.54
   ATP [cytosol] + Cu+ [cytosol] + H2O [cytosol] → ADP [cytosol] + H+ [cytosol] + Phosphate [cytosol] + Cu+ [periplasm]
   Genes: N.A.

23. Cuprous Oxidase (Cu+1) (CU1Opp), EC 1.16.3
   4 Cu+ + 4 H+ + O2 → 4 Cu2+ + 2 H2O  (periplasm)
   Genes: N.A.

24. Copper transport in via permease (no H+) (CU2tpp)
   Cu2+ [periplasm] → Cu2+ [cytosol]
   Genes: N.A.

25. Copper (Cu+2) ABC transporter (CU2abcpp), EC 3.6.3, 3.6.3.4
   ATP [cytosol] + Cu2+ [cytosol] + H2O [cytosol] → ADP [cytosol] + H+ [cytosol] + Phosphate [cytosol] + Cu2+ [periplasm]
   Genes: N.A.

26. Cyanide sulfurtransferase (periplasmic) (CYANSTpp), EC 2.8.1.1
   Hydrogen cyanide + Thiosulfate → H+ + Sulfite + Thiocyanate  (periplasm)
   Genes: N.A.

27. FMNH2-dependent monooxygenase (FDMO), EC 1.14.14.5
   Reduced FMN + Isethionic acid + O2 → FMN + Glycolaldehyde + H+ + H2O + Sulfite  (cytosol)
   Genes: N.A.

28. FMNH2-dependent monooxygenase (methanesulfonate) (FDMO2), EC 1.14.14.34, 1.14.14.5, 1.14.14.
   Reduced FMN + methanesulfonate + O2 → Formaldehyde + FMN + H+ + H2O + Sulfite  (cytosol)
   Genes: N.A.

29. FMNH2-dependent monooxygenase (ethanesulfonate) (FDMO3)
   ethanesulfonate + Reduced FMN + O2 → Acetaldehyde + FMN + H+ + H2O + Sulfite  (cytosol)
   Genes: N.A.

30. FMNH2-dependent monooxygenase (butanesulfonate) (FDMO4), EC 1.14.14.5
   butanesulfonate + Reduced FMN + O2 → Butanal + FMN + H+ + H2O + Sulfite  (cytosol)
   Genes: N.A.

31. FMNH2-dependent monooxygenase (sulfoacetate) (FDMO6)
   Reduced FMN + O2 + sulfoacetate → FMN + Glyoxylate + H+ + H2O + Sulfite  (cytosol)
   Genes: N.A.

32. Iron transport from ferric-dicitrate via ABC system (FE3DCITabcpp)
   ATP [cytosol] + H2O [cytosol] + Fe(III)dicitrate [periplasm] → ADP [cytosol] + 2 Citrate [cytosol] + Fe3+ [cytosol] + H+ [cytosol] + Phosphate [cytosol]
   Genes: N.A.

33. Ferric 2,3-dihydroxybenzoylserine transport via ABC system (FE3DHBZSabcpp)
   ATP [cytosol] + H2O [cytosol] + ferric 2,3-dihydroxybenzoylserine [periplasm] → ADP [cytosol] + ferric 2,3-dihydroxybenzoylserine [cytosol] + H+ [cytosol] + Phosphate [cytosol]
   Genes: N.A.

34. Release of Fe(III) from ferric 2,3-dihydroxybenzoylserine (FE3DHBZR)
   ferric 2,3-dihydroxybenzoylserine → 2,3-dihydroxybenzoylserine + Fe3+  (cytosol)
   Genes: N.A.

35. Ferric-dicitrate transport via ABC system (FE3HOXabcpp)
   ATP [cytosol] + H2O [cytosol] + Fe(III)hydroxamate [periplasm] → ADP [cytosol] + Fe(III)hydroxamate [cytosol] + H+ [cytosol] + Phosphate [cytosol]
   Genes: N.A.

36. Fe(III)hydroxamate reductase (FE3HOXR1)
   FADH2 + 2 Fe(III)hydroxamate → FAD + 2 Fe2+ + 2 Fe(III)hydoxamate, unloaded + 2 H+  (cytosol)
   Genes: N.A.

37. Fe(III)hydroxamate unloaded secretion (FE3HOXUtex)
   Fe(III)hydoxamate, unloaded [cytosol] + H+ [periplasm] → H+ [cytosol] + Fe(III)hydoxamate, unloaded [periplasm]
   Genes: N.A.

38. Fe(III)hydroxamate unloaded secretion (extracellular) (FE3HOXUtpp)
   Fe(III)hydoxamate, unloaded [periplasm] + H+ [periplasm] → H+ [cytosol] + Fe(III)hydoxamate, unloaded [extracellular space]
   Genes: N.A.

39. Fe(III) hydroxamate Fe-loading reaction (spontaneaous) (FE3HOXexs)
   Fe3+ + Fe(III)hydoxamate, unloaded → Fe(III)hydroxamate  (extracellular space)
   Genes: N.A.

40. Fe(III)hydroxamate reductase (FE3HOXR2)
   2 Fe(III)hydroxamate + Reduced FMN → 2 Fe2+ + 2 Fe(III)hydoxamate, unloaded + FMN + 2 H+  (cytosol)
   Genes: N.A.

41. Fe(III)hydroxamate reductase (FE3HOXR3)
   2 Fe(III)hydroxamate + Reduced riboflavin → 2 Fe2+ + 2 Fe(III)hydoxamate, unloaded + 2 H+ + Riboflavin  (cytosol)
   Genes: N.A.

42. Ferrichrome transport via ABC system (FECRMabcpp), EC 3.6.3.34
   ATP [cytosol] + H2O [cytosol] + Ferrichrome [periplasm] → ADP [cytosol] + Ferrichrome [cytosol] + H+ [cytosol] + Phosphate [cytosol]
   Genes: N.A.

43. Ferrichrome reductase (FECRMR1)
   FADH2 + 2 Ferrichrome → FAD + 2 Fe2+ + 2 Ferrichrome minus Fe(III) + 2 H+  (cytosol)
   Genes: N.A.

44. Ferrichrome (minus Fe) secretion (to periplasm) (FECRMUtpp)
   Ferrichrome minus Fe(III) [cytosol] + H+ [periplasm] → H+ [cytosol] + Ferrichrome minus Fe(III) [periplasm]
   Genes: N.A.

45. Ferrichrome (minus Fe) secretion (to extracellular) (FECRMUtex)
   Ferrichrome minus Fe(III) [periplasm] + H+ [periplasm] → H+ [cytosol] + Ferrichrome minus Fe(III) [extracellular space]
   Genes: N.A.

46. Ferrichrome Fe(III)-loading reaction (spontaneous) (FECRMexs)
   Fe3+ + Ferrichrome minus Fe(III) → Ferrichrome  (extracellular space)
   Genes: N.A.

47. Ferrichrome reductase (FECRMR2)
   2 Ferrichrome + Reduced FMN → 2 Fe2+ + 2 Ferrichrome minus Fe(III) + FMN + 2 H+  (cytosol)
   Genes: N.A.

48. Ferrichrome reductase (FECRMR3)
   2 Ferrichrome + Reduced riboflavin → 2 Fe2+ + 2 Ferrichrome minus Fe(III) + 2 H+ + Riboflavin  (cytosol)
   Genes: N.A.

49. Fe-enterobactin transport via ABC system (FEENTERabcpp), EC 3.6.3.34
   ATP [cytosol] + H2O [cytosol] + Fe-enterobactin [periplasm] → ADP [cytosol] + Fe-enterobactin [cytosol] + H+ [cytosol] + Phosphate [cytosol]
   Genes: N.A.

50. Enterochelin Esterase (Fe containing) (ENTERES2)
   Fe-enterobactin + 3 H2O → 3 2,3-dihydroxybenzoylserine + Fe3+ + 3 H+  (cytosol)
   Genes: N.A.

51. Fe-enterobactin reduction (Fe(III)-unloading) (FEENTERR1)
   FADH2 + 2 Fe-enterobactin → 2 Enterochelin + FAD + 2 Fe2+ + 2 H+  (cytosol)
   Genes: N.A.

52. Enterochelin Esterase (ENTERES), EC 3.1.1
   Enterochelin + 3 H2O → 3 2,3-dihydroxybenzoylserine + 3 H+  (cytosol)
   Genes: N.A.

53. Fe-enterobactin reduction (Fe(III)-unloading) (FEENTERR2)
   2 Fe-enterobactin + Reduced FMN → 2 Enterochelin + 2 Fe2+ + FMN + 2 H+  (cytosol)
   Genes: N.A.

54. Fe-enterobactin reduction (Fe(III)-unloading) (FEENTERR3)
   2 Fe-enterobactin + Reduced riboflavin → 2 Enterochelin + 2 Fe2+ + 2 H+ + Riboflavin  (cytosol)
   Genes: N.A.

55. Enterochelin transport (secretion periplasm) (FEENTERtex)
   Enterochelin [periplasm] + H+ [periplasm] → H+ [cytosol] + Enterochelin [extracellular space]
   Genes: N.A.

56. Enterobactin Fe(III) binding (spontaneous) (FEENTERexs)
   Enterochelin + Fe3+ → Fe-enterobactin  (extracellular space)
   Genes: N.A.

57. Ferroxamine transport via ABC system (FEOXAMabcpp)
   ATP [cytosol] + H2O [cytosol] + ferroxamine [periplasm] → ADP [cytosol] + ferroxamine [cytosol] + H+ [cytosol] + Phosphate [cytosol]
   Genes: N.A.

58. Ferroxamine reductase (FEOXAMR1)
   FADH2 + 2 ferroxamine → FAD + 2 Fe2+ + 2 ferroxamine minus Fe(3) + 2 H+  (cytosol)
   Genes: N.A.

59. Ferroxamine (minus Fe3) secretion (to periplasm) (FEOXAMUtpp)
   ferroxamine minus Fe(3) [cytosol] + H+ [periplasm] → H+ [cytosol] + ferroxamine minus Fe(3) [periplasm]
   Genes: N.A.

60. Ferroxamine (minus Fe3) secretion (to extracellular) (FEOXAMUtex)
   ferroxamine minus Fe(3) [periplasm] + H+ [periplasm] → H+ [cytosol] + ferroxamine minus Fe(3) [extracellular space]
   Genes: N.A.

61. Ferroxamine Fe3-loading reaction (spontaneous) (FEOXAMexs)
   Fe3+ + ferroxamine minus Fe(3) → ferroxamine  (extracellular space)
   Genes: N.A.

62. Ferroxamine reductase (FEOXAMR2)
   2 ferroxamine + Reduced FMN → 2 Fe2+ + 2 ferroxamine minus Fe(3) + FMN + 2 H+  (cytosol)
   Genes: N.A.

63. Ferroxamine reductase (FEOXAMR3)
   2 ferroxamine + Reduced riboflavin → 2 Fe2+ + 2 ferroxamine minus Fe(3) + 2 H+ + Riboflavin  (cytosol)
   Genes: N.A.

64. Hydrogen sulfide oxidation (H2SO)
   Hydrogen sulfide + 2 O2 → 2 H+ + Sulfate  (cytosol)
   Genes: N.A.

65. Mercury (Hg+2) ABC transporter (HG2abcpp)
   ATP [cytosol] + H2O [cytosol] + Hg2+ [cytosol] → ADP [cytosol] + H+ [cytosol] + Phosphate [cytosol] + Hg2+ [periplasm]
   Genes: N.A.

66. Mercury (Hg+2) transport out via proton antiport (HG2t3pp)
   Hg2+ [cytosol] + H+ [periplasm] → H+ [cytosol] + Hg2+ [periplasm]
   Genes: N.A.

67. Magnesium (Mg+2) transport in/out via proton antiport (MG2t3_2pp)
   2 H+ [cytosol] + magnesium [periplasm] ⇌ magnesium [cytosol] + 2 H+ [periplasm]
   Genes: N.A.

68. Magnesium (+2) transport in via diffusion (MG2tpp)
   magnesium [periplasm] → magnesium [cytosol]
   Genes: N.A.

69. Magnesium (Mg+2) ABC transporter (ubtake, periplasm) (MG2uabcpp), EC 3.6.3.2
   ATP [cytosol] + H2O [cytosol] + magnesium [periplasm] → ADP [cytosol] + H+ [cytosol] + magnesium [cytosol] + Phosphate [cytosol]
   Genes: N.A.

70. Molybdate transport via ABC system (MOBDabcpp), EC 3.6.3.29
   ATP [cytosol] + H2O [cytosol] + Molybdate [periplasm] → ADP [cytosol] + H+ [cytosol] + Molybdate [cytosol] + Phosphate [cytosol]
   Genes: N.A.

71. Nitrious oxide transport (diffusion) (N2Otpp)
   Nitrous oxide [periplasm] ⇌ Nitrous oxide [cytosol]
   Genes: N.A.

72. Sodium proton antiporter (H:NA is 1.5) (NAt3_1p5pp)
   2 Sodium [cytosol] + 3 H+ [periplasm] → 3 H+ [cytosol] + 2 Sodium [periplasm]
   Genes: N.A.

73. Sodium proton antiporter (H:NA is 2) (NAt3_2pp)
   Sodium [cytosol] + 2 H+ [periplasm] → 2 H+ [cytosol] + Sodium [periplasm]
   Genes: N.A.

74. Sodium transport out via proton antiport (cytoplasm to periplasm) (NAt3pp)
   Sodium [cytosol] + H+ [periplasm] → H+ [cytosol] + Sodium [periplasm]
   Genes: N.A.

75. Ammonia reversible transport (NH4tpp)
   Ammonium [periplasm] ⇌ Ammonium [cytosol]
   Genes: N.A.

76. NO transport (diffusion) (NOtpp)
   Nitric oxide [periplasm] ⇌ Nitric oxide [cytosol]
   Genes: N.A.

77. O2 transport via diffusion (O2tpp)
   O2 [periplasm] ⇌ O2 [cytosol]
   Genes: N.A.

78. Phosphate reversible transport via symport (PIt2rpp)
   H+ [periplasm] + Phosphate [periplasm] ⇌ H+ [cytosol] + Phosphate [cytosol]
   Genes: N.A.

79. Phosphate transport via ABC system (uptake, periplasm) (PIuabcpp), EC 3.6.3.27
   ATP [cytosol] + H2O [cytosol] + Phosphate [periplasm] → ADP [cytosol] + H+ [cytosol] + 2 Phosphate [cytosol]
   Genes: N.A.

80. Selenate transport via proton symport (SELtpp)
   2 H+ [periplasm] + Selenate [periplasm] → 2 H+ [cytosol] + Selenate [cytosol]
   Genes: N.A.

81. Selenate reductase (SELR)
   Menaquinol 8 + Selenate → H2O + Menaquinone 8 + selenite  (cytosol)
   Genes: N.A.

82. Selenate glutathione reductase (SELGTHR)
   4 Reduced glutathione + 2 H+ + selenite → Selenodiglutathione + Oxidized glutathione + 3 H2O  (cytosol)
   Genes: N.A.

83. Selenate glutathione reductase II (SELGTHR2)
   Selenodiglutathione + H+ + NADPH → Glutathiolselenolate + Reduced glutathione + NADP+  (cytosol)
   Genes: N.A.

84. Selenate glutathione reductase III (SELGTHR3)
   Glutathiolselenolate + NADPH → Reduced glutathione + NADP+ + Selenide  (cytosol)
   Genes: N.A.

85. Arsenate reductase (ASR), EC 1.20.4.1
   arsenate + 2 Reduced glutathione → arsenite + Oxidized glutathione + H2O  (cytosol)
   Genes: N.A.

86. Selenite transport via proton symport (SLNTtpp)
   H+ [periplasm] + selenite [periplasm] → H+ [cytosol] + selenite [cytosol]
   Genes: N.A.

87. SO2 transport via diffusion (SO2tpp)
   sulfur dioxide [periplasm] ⇌ sulfur dioxide [cytosol]
   Genes: N.A.

88. Sulfate transport in via proton symport (periplasm to cytoplasm) (SO4t2pp)
   H+ [periplasm] + Sulfate [periplasm] → H+ [cytosol] + Sulfate [cytosol]
   Genes: N.A.

89. Sulfate transport via ABC system (SULabcpp), EC 3.6.3.25
   ATP [cytosol] + H2O [cytosol] + Sulfate [periplasm] → ADP [cytosol] + H+ [cytosol] + Phosphate [cytosol] + Sulfate [cytosol]
   Genes: N.A.

90. Thiosulfate transport via ABC system (TSULabcpp), EC 3.6.3.25
   ATP [cytosol] + H2O [cytosol] + Thiosulfate [periplasm] → ADP [cytosol] + H+ [cytosol] + Phosphate [cytosol] + Thiosulfate [cytosol]
   Genes: N.A.

91. Tungstate transport via ABC system (TUNGSabcpp), EC 3.6.3.55
   ATP [cytosol] + H2O [cytosol] + tungstate [periplasm] → ADP [cytosol] + H+ [cytosol] + Phosphate [cytosol] + tungstate [cytosol]
   Genes: N.A.

92. Cadmium (Cd+2) ABC transporter (CD2abcpp), EC 3.6.3.3, 3.6.3.46
   ATP [cytosol] + Cadmium [cytosol] + H2O [cytosol] → ADP [cytosol] + H+ [cytosol] + Phosphate [cytosol] + Cadmium [periplasm]
   Genes: N.A.

93. Cadmium (+2) transport in via permease (no H+) (CD2tpp)
   Cadmium [periplasm] → Cadmium [cytosol]
   Genes: N.A.

94. Cadmium (Cd+2) transport out via proton antiport (CD2t3pp)
   Cadmium [cytosol] + H+ [periplasm] → H+ [cytosol] + Cadmium [periplasm]
   Genes: N.A.

95. Cobalt (Co+2) ABC transporter (COBALT2abcpp)
   ATP [cytosol] + Co2+ [cytosol] + H2O [cytosol] → ADP [cytosol] + H+ [cytosol] + Phosphate [cytosol] + Co2+ [periplasm]
   Genes: N.A.

96. Cobalt transport in via permease (no H+) (COBALT2tpp)
   Co2+ [periplasm] → Co2+ [cytosol]
   Genes: N.A.

97. Cobalt (Co+2) transport out via proton antiport (COBALT2t3pp)
   Co2+ [cytosol] + H+ [periplasm] → H+ [cytosol] + Co2+ [periplasm]
   Genes: N.A.

98. Potassium ABC transporter (Kabcpp), EC 3.6.3.10, 3.6.3.12
   ATP [cytosol] + H2O [cytosol] + potassium [periplasm] → ADP [cytosol] + H+ [cytosol] + potassium [cytosol] + Phosphate [cytosol]
   Genes: N.A.

99. Potassium transport out via proton antiport (Kt3pp)
   potassium [cytosol] + H+ [periplasm] → H+ [cytosol] + potassium [periplasm]
   Genes: N.A.

100. Potassium transport in via proton symport (Kt2pp)
   H+ [periplasm] + potassium [periplasm] → H+ [cytosol] + potassium [cytosol]
   Genes: N.A.

101. Manganese (Mn+2) transport out via proton antiport (MN2t3pp)
   Mn2+ [cytosol] + H+ [periplasm] → H+ [cytosol] + Mn2+ [periplasm]
   Genes: N.A.

102. Manganese transport in via permease (no H+) (MN2tpp)
   Mn2+ [periplasm] → Mn2+ [cytosol]
   Genes: N.A.

103. Nickle (Ni+2) ABC transporter (NI2abcpp), EC 3.6.3.24
   ATP [cytosol] + H2O [cytosol] + nickel [cytosol] → ADP [cytosol] + H+ [cytosol] + Phosphate [cytosol] + nickel [periplasm]
   Genes: N.A.

104. Nickel (+2) transport in via permease (no H+) (NI2tpp)
   nickel [periplasm] → nickel [cytosol]
   Genes: N.A.

105. Nickle (Ni+2) transport out via proton antiport (NI2t3pp)
   nickel [cytosol] + H+ [periplasm] → H+ [cytosol] + nickel [periplasm]
   Genes: N.A.

106. Nickel transport via ABC system (uptake, periplasm) (NI2uabcpp), EC 3.6.3.24
   ATP [cytosol] + H2O [cytosol] + nickel [periplasm] → ADP [cytosol] + H+ [cytosol] + nickel [cytosol] + Phosphate [cytosol]
   Genes: N.A.

107. Nitrite transport in via proton symport, reversible (NO2t2rpp)
   H+ [periplasm] + Nitrite [periplasm] ⇌ H+ [cytosol] + Nitrite [cytosol]
   Genes: N.A.

108. Nitrate transport in via nitrite antiport (NO3t7pp)
   Nitrite [cytosol] + Nitrate [periplasm] → Nitrate [cytosol] + Nitrite [periplasm]
   Genes: N.A.

109. Zinc (Zn+2) ABC transporter, efflux (ZN2abcpp), EC 3.6.3.5
   ATP [cytosol] + H2O [cytosol] + Zinc [cytosol] → ADP [cytosol] + H+ [cytosol] + Phosphate [cytosol] + Zinc [periplasm]
   Genes: N.A.

110. Zinc transport in via permease (no H+) (ZN2tpp)
   Zinc [periplasm] → Zinc [cytosol]
   Genes: N.A.

111. Zinc (Zn+2) transport out via proton antiport (ZN2t3pp)
   Zinc [cytosol] + H+ [periplasm] → H+ [cytosol] + Zinc [periplasm]
   Genes: N.A.

112. Zinc (Zn+2) transport via ABC system (ZNabcpp), EC 3.6.3.5
   ATP [cytosol] + H2O [cytosol] + Zinc [periplasm] → ADP [cytosol] + H+ [cytosol] + Phosphate [cytosol] + Zinc [cytosol]
   Genes: N.A.